One subsystem of KBase model GCF_001457455.1, a genome-scale metabolic model of Corynebacterium diphtheriae: 3 reactions and 4 genes.
The model file names no subsystems; reactions are grouped by the subsystem or pathway that their identifiers have in BiGG, VMH, KEGG or MetaCyc, so a group may be only a fragment of its pathway.

1. propanoyl-CoA:formate C-propanoyltransferase, EC 2.3.1.-, 2.3.1.54
   CoA + 2-Oxobutyrate ⇌ Formate + Propionyl-CoA  (cytosol)
   Genes: grcA2 and pflB

2. propanoyl-CoA:phosphate propanoyltransferase, EC 2.3.1.-, 2.3.1.222, 2.3.1.8
   Phosphate + Propionyl-CoA ⇌ CoA + Propionyl phosphate  (cytosol)
   Genes: pta

3. ATP:propanoate phosphotransferase, EC 2.7.2.1, 2.7.2.15
   ATP + Propionate ⇌ ADP + Propionyl phosphate  (cytosol)
   Genes: AT687_RS09880

Genes: grcA2, pflB, pta, AT687_RS09880

Subsystem: Propanoate metabolism